Urea cycle in Campylobacter jejuni subsp doylei 269 97
Subsystem of AGORA2 Campylobacter jejuni subsp doylei 269 97, a genome-scale metabolic model of Campylobacter jejuni subsp doylei 269 97, version 2.01. It holds 8 reactions and 8 genes.

reaction | equation | compartment | EC | gene rule | PMID
ACGS: N-acetylglutamate synthase | Acetyl-CoA + L-glutamate -> N-acetyl-L-glutamate(2-) + CoA + H+ | cytosol | 2.3.1.1 | 360109.1.220_2.peg | -
ACODAr: Acetylornithine deacetylase, reversible | N(2)-acetyl-L-ornithine + H2O <-> Acetate + Ornithine | cytosol | 3.5.1.14, 3.5.1.16 | 360109.1.222_8.peg | -
GLYAMDTRc: Glycine Amidinotransferase, Cytosolic | L-arginine + Glycine <-> guanidinoacetic acid + Ornithine | cytosol | 2.1.4.1 | JJD26997_RS07840 or WP_011990701.1 | -
OCBT: ornithine carbamoyltransferase | Carbamoyl phosphate + Ornithine <-> L-citrulline + H+ + phosphate | cytosol | 2.1.3.3 | 360109.1.794_21.peg | -
ORNDC: Ornithine Decarboxylase | H+ + Ornithine -> CO2 + Putrescine | cytosol | 4.1.1.17 | JJD26997_RS07675 or WP_011990674.1 | -
SPMS: Spermidine Synthase | S-Adenosylmethioninamine + Putrescine -> 5-Methylthioadenosine + H+ + Spermidine | cytosol | 2.5.1.16 | - | -
AGPR: N-acetyl-g-glutamyl-phosphate reductase | 2-acetamido-5-oxopentanoate + NADP+ + phosphate <-> N-acetyl-L-gamma-glutamyl phosphate(3-) + H+ + NADPH | cytosol | 1.2.1.38 | 360109.1.221_5.peg | -
G5SADs: L-Glutamate 5-Semialdehyde Dehydratase (Spontaneous) | L-Glutamate 5-semialdehyde -> 1-Pyrroline-5-carboxylate + H2O + H+ | cytosol | - | - | -

Genes: 360109.1.220_2.peg, 360109.1.222_8.peg, 360109.1.221_5.peg, JJD26997_RS07840, WP_011990701.1, 360109.1.794_21.peg, JJD26997_RS07675, WP_011990674.1